AGORA2 Staphylococcus aureus M0687, a genome-scale metabolic model of Staphylococcus aureus M0687: subsystems with one or two reactions

Polycyclic aromatic hydrocarbon degradation
1. Salicylate hydroxylase (EC 1.14.13.1) (1H2NPTH)
   1-Hydroxy-2-naphthoate + 2 H+ + NADH + O2 -> 1,2-Naphthalenediol + CO2 + H2O + NAD+  (cytosol)
   Genes: U37_RS14515
2. salicylate,NADH:oxygen oxidoreductase (1-hydroxylating, decarboxylating) (SALCACD), EC 1.14.13.1
   H+ + NADH + O2 + Salicylic acid, o-Hydroxybenzoic acid -> Catechol + CO2 + H2O + NAD+  (cytosol)
   Genes: U37_RS14515

Benzoate degradation
1. 4-oxalocrotonate tautomerase (2HMCOXT), EC 5.3.2.6
   2-Hydroxymuconate <-> 4-Oxalocrotonate  (cytosol)
   Genes: U37_RS09550

Vitamin B6 metabolism
1. 4-Hydroxy-L-threonine synthase (4HTHRS), EC 4.2.3.1
   H2O + O-Phospho-4-hydroxy-L-threonine -> 4-Hydroxy-L-threonine + phosphate  (cytosol)
   Genes: U37_RS09390
2. Pyridoxine biosynthesis glutamine amidotransferase (PLPS), EC 2.4.2.-
   Glyceraldehyde 3-phosphate + L-glutamine + D-ribulose 5-phosphate(2-) -> L-glutamate + 3 H2O + H+ + phosphate + Pyridoxal 5-phosphate  (cytosol)
   Genes: U37_RS05295 or U37_RS05290

Aminobenzoate degradation
1. 4-Nitrophenyl phosphate phosphohydrolase (4NTPPH2), EC 3.1.3.1, 3.1.3.2, 3.1.3.41
   4-nitrophenyl phosphate(2-) + H2O -> H+ + phosphate + 4-Hydroxynitrobenzene, p-Nitrophenol  (cytosol)
   Genes: U37_RS16105
2. Acylamide aminohydrolase (BZAMAH), EC 3.5.1.4
   Benzamide + H2O -> benzoate + Ammonium  (cytosol)
   Genes: U37_RS13180

Methane metabolism
1. D-arabino-3-Hexulose 6-phosphate formaldehyde-lyase (AB6P3HXLL), EC 4.1.2.43
   formaldehyde + D-ribulose 5-phosphate(2-) <-> D-arabino-6-Phospho-hex-3-ulose  (cytosol)
   Genes: U37_RS06410 or U37_RS05545
2. 6-phospho-3-hexuloisomerase (6P3HXI), EC 5.3.1.27
   D-arabino-6-Phospho-hex-3-ulose <-> D-Fructose 6-phosphate  (cytosol)
   Genes: U37_RS05550 or U37_RS06415

Oxidative phosphorylation
1. Cytochrome Cbb3 oxidase (Ubiquinol) (CCOuq), EC 1.10.3.10
   4 H+ [cytosol] + 0.5 O2 [cytosol] + Ubiquinol-8 [cytosol] -> H2O [cytosol] + 4 H+ [extracellular space] + Ubiquinone-8 [cytosol]
   Genes: 1158692.3.705_10.peg or 1158692.3.706_9.peg or 1158692.3.707_11.peg or 1158692.3.708_12.peg
2. Inorganic Diphosphatase (PPA), EC 3.6.1.1
   H2O + Diphosphate -> H+ + 2 phosphate  (cytosol)
   Genes: U37_RS12730

tRNA Charging
1. glutamyl-tRNA reductase (GLUTRR), EC 1.2.1.70
   L-Glutamyl-tRNA(Glu) + H+ + NADPH -> L-Glutamate 1-semialdehyde + NADP+ + tRNA (Glu)  (cytosol)
   Genes: U37_RS11370
2. Glutamyl-tRNA synthetase (GLUTRS), EC 6.1.1.17
   ATP + L-glutamate + tRNA (Glu) -> AMP + L-Glutamyl-tRNA(Glu) + Diphosphate  (cytosol)
   Genes: U37_RS05335

Miscellaneous
1. Carboxylic Acid Dissociation (H2CO3D), EC 4.2.1.1
   CO2 + H2O <-> H+ + Bicarbonate  (cytosol)

Selenoamino acid metabolism
1. Cystathionine Gamma-Lyase (HMR_7137), EC 4.4.1.1
   H2O + selenomethionine <-> 2-Oxobutanoate + Methaneselenol + Ammonium  (cytosol)
   Genes: 1158692.3.159.peg

Biosynthesis of siderophore group nonribosomal peptides
1. isochorismatase (ICHORT), EC 3.3.2.1
   H2O + Isochorismate -> 2,3-Dihydro-2,3-dihydroxybenzoate + Pyruvate  (cytosol)
   Genes: U37_RS16195

Nitrogen metabolism
1. nitric oxide dioxygenase (NODOx), EC 1.14.12.17
   NADH + 2 Nitric oxide + 2 O2 -> H+ + NAD+ + 2 Nitrate  (cytosol)
   Genes: 1158692.3.2687_88.peg
2. nitric oxide dioxygenase (NODOy), EC 1.14.12.17
   NADPH + 2 Nitric oxide + 2 O2 -> H+ + NADP+ + 2 Nitrate  (cytosol)
   Genes: 1158692.3.2687_88.peg

Lipoate metabolism
1. RE1944 (RE1944C), EC 2.3.1.65
   ATP + Lipoate <-> lipoyl-AMP(1-) + Diphosphate  (cytosol)
   Genes: U37_RS07590 or U37_RS04395

Sulfur metabolism
1. sulfite reductase (NADPH2) (SULRi), EC 1.8.1.2
   5 H+ + 3 NADPH + Sulfite -> 3 H2O + Hydrogen sulfide + 3 NADP+  (cytosol)
   Genes: 1158692.3.2369_15.peg
2. Thioredoxin reductase (EC 1.8.1.9) (TRDRr)
   H+ + NADPH + Oxidized thioredoxin <-> NADP+ + Reduced thioredoxin  (cytosol)
   Genes: U37_RS14850 or U37_RS06745 or U37_RS10115

Others
1. Peptide-methionine thioredoxin-disulfide S-oxidoreductase (TRDOXOX)
   H2O + Peptide-L-methionine + Oxidized thioredoxin <-> Peptide-L-methionine (R)-S-oxide + Reduced thioredoxin  (cytosol)
   Genes: U37_RS09850